Streptomycin biosynthesis in Francisella tularensis subsp. tularensis SCHU S4
Subsystem of 177416.18 (emmamglass/Bacterial_Pathogens_GENRE_Database), a genome-scale metabolic model of Francisella tularensis subsp. tularensis SCHU S4. It holds 4 reactions and 9 genes.
The model file names no subsystems; reactions are grouped by the subsystem or pathway that their identifiers have in BiGG, VMH, KEGG or MetaCyc, so a group may be only a fragment of its pathway.
Gene identifiers with a prefix, such as myl:C3E77_01360, appear to be sequence matches in KEGG and can belong to other species.

- D-Glucose + ATP <=> ADP + H+ + D-glucose-6-phosphate in the cytosol. Hexokinase (EC 2.7.1.1, 2.7.1.2), encoded by myl:C3E77_01360 or fto:X557_07880 or ftq:RO31_0804 or ftu:FTT_0932 or ftu:FTT_1295c.
- Glucose-1-phosphate + TTP <=> PPi + dTDPglucose in the cytosol. Dttp:Alpha-D-Glucose-1-Phosphate Thymidylyltransferase (EC 2.7.7.24), encoded by ftu:FTT_1451c.
- dTDPglucose => dTDP-4-oxo-6-deoxy-D-glucose + H2O in the cytosol. Dtdp-Glucose 4,6-Dehydratase (EC 4.2.1.46), encoded by ftq:RO31_1703 or aii:E4K63_02220.
- Inositol 3-phosphate + H2O => Phosphate + L-Inositol in the cytosol. Myo-Inositol-1(Or 4)-Monophosphatase (EC 3.1.3.25), encoded by ftu:FTT_1382.

Genes: myl:C3E77_01360, fto:X557_07880, ftq:RO31_0804, ftu:FTT_0932, ftu:FTT_1295c, ftq:RO31_1703, aii:E4K63_02220, ftu:FTT_1451c, ftu:FTT_1382